Porphyrin and chlorophyll metabolism in Escherichia coli
Subsystem of Escherichia coli (bioasp/precursor), a genome-scale metabolic model of Escherichia coli. It holds 5 reactions.
The model file names no subsystems; reactions are grouped by the subsystem or pathway that their identifiers have in BiGG, VMH, KEGG or MetaCyc, so a group may be only a fragment of its pathway.

- protoheme IX <-> protoporphyrin IX + Fe2+ in the NA. Protoporphyrin ferro-lyase, no gene assigned.
- Fe2+ -> Fe3+ in the NA. ferroxidase, no gene assigned.
- ATP + cobinamide -> adenosylcobinamide + PPPi in the NA. cob(I)yrinic acid a,c-diamide adenosyltransferase, no gene assigned.
- α-ribazole-5'-P -> α-ribazole in the NA. &alpha;-ribazole phosphatase, no gene assigned.
- α-ribazole + adenosylcobinamide-GDP -> GMP + coenzyme B12 in the NA. adenosylcobinamide-GDP ribazoletransferase, no gene assigned.